pairedModel_I3M17_Kbase.sbml_6B07_Kbase (ashi198/FBA_analysis): Reactions with no subsystem (part 1 of 13)
Organism: an organism or community that the file does not name
1888 reactions.

1. S malate NAD plus oxidoreductase (I3M17_Kbase.sbml_R_rxn00248_c0)
   NAD + L Malate <=> H plus + NADH + Oxaloacetate  (cytosol_0)
   Note: PROTEIN_ASSOCIATION:((I3M17.fsa_assembly.RAST.CDS.2406 or I3M17.fsa_assembly.RAST.CDS.4345) or I3M17.fsa_assembly.RAST.CDS.4725)

2. ATP oxaloacetate carboxy lyase transphosphorylatingphosphoenolpyruvate forming (I3M17_Kbase.sbml_R_rxn00247_c0)
   ATP + Oxaloacetate => ADP + CO2 + Phosphoenolpyruvate  (cytosol_0)
   Note: PROTEIN_ASSOCIATION:I3M17.fsa_assembly.RAST.CDS.5113

3. ATP pyruvate 2 O phosphotransferase (I3M17_Kbase.sbml_R_rxn00148_c0)
   H plus + ADP + Phosphoenolpyruvate => ATP + Pyruvate  (cytosol_0)
   Note: PROTEIN_ASSOCIATION:I3M17.fsa_assembly.RAST.CDS.725

4. Lactate NAD plus oxidoreductase (I3M17_Kbase.sbml_R_rxn00500_c0)
   NAD + D Lactate <=> H plus + NADH + Pyruvate  (cytosol_0)
   Note: PROTEIN_ASSOCIATION:I3M17.fsa_assembly.RAST.CDS.2653

5. pyruvate thiamin diphosphate acetaldehydetransferase decarboxylating (I3M17_Kbase.sbml_R_rxn00011_c0)
   H plus + TPP + Pyruvate => CO2 + 2 Hydroxyethyl ThPP  (cytosol_0)
   Note: PROTEIN_ASSOCIATION:((I3M17.fsa_assembly.RAST.CDS.4743 and I3M17.fsa_assembly.RAST.CDS.4744) or (I3M17.fsa_assembly.RAST.CDS.840 and I3M17.fsa_assembly.RAST.CDS.4370))

6. R03270 (I3M17_Kbase.sbml_R_rxn02342_c0)
   Lipoamide + 2 Hydroxyethyl ThPP => TPP + S Acetyldihydrolipoamide  (cytosol_0)
   Note: PROTEIN_ASSOCIATION:(I3M17.fsa_assembly.RAST.CDS.840 and I3M17.fsa_assembly.RAST.CDS.4370)

7. R03316 (I3M17_Kbase.sbml_R_rxn02376_c0)
   Lipoamide + 3 Carboxy 1 hydroxypropyl ThPP <=> TPP + S Succinyldihydrolipoamide  (cytosol_0)
   Note: PROTEIN_ASSOCIATION:I3M17.fsa_assembly.RAST.CDS.3052

8. R00621 (I3M17_Kbase.sbml_R_rxn00441_c0)
   H plus + TPP + 2 Oxoglutarate => CO2 + 3 Carboxy 1 hydroxypropyl ThPP  (cytosol_0)
   Note: PROTEIN_ASSOCIATION:I3M17.fsa_assembly.RAST.CDS.3052

9. R07600 (I3M17_Kbase.sbml_R_rxn07431_c0)
   Lipoamide + 2 Methyl 1 hydroxypropyl TPP <=> TPP + S 2 Methylpropionyl dihydrolipoamide  (cytosol_0)
   Note: PROTEIN_ASSOCIATION:(I3M17.fsa_assembly.RAST.CDS.3000 and I3M17.fsa_assembly.RAST.CDS.3000)

10. R07603 (I3M17_Kbase.sbml_R_rxn07434_c0)
   H plus + TPP + 3MOP => CO2 + 2 Methyl 1 hydroxybutyl TPP  (cytosol_0)
   Note: PROTEIN_ASSOCIATION:(I3M17.fsa_assembly.RAST.CDS.3000 and I3M17.fsa_assembly.RAST.CDS.3000)

11. R07604 (I3M17_Kbase.sbml_R_rxn07435_c0)
   Lipoamide + 2 Methyl 1 hydroxybutyl TPP <=> TPP + S 2 Methylbutanoyl dihydrolipoamide E  (cytosol_0)
   Note: PROTEIN_ASSOCIATION:(I3M17.fsa_assembly.RAST.CDS.3000 and I3M17.fsa_assembly.RAST.CDS.3000)

12. R07602 (I3M17_Kbase.sbml_R_rxn07433_c0)
   Lipoamide + 3 Methyl 1 hydroxybutyl TPP <=> TPP + S 3 Methylbutanoyl dihydrolipoamide E  (cytosol_0)
   Note: PROTEIN_ASSOCIATION:(I3M17.fsa_assembly.RAST.CDS.3000 and I3M17.fsa_assembly.RAST.CDS.3000)

13. R07599 (I3M17_Kbase.sbml_R_rxn07430_c0)
   H plus + TPP + 3 Methyl 2 oxobutanoate => 2 Methyl 1 hydroxypropyl TPP + CO2  (cytosol_0)
   Note: PROTEIN_ASSOCIATION:(I3M17.fsa_assembly.RAST.CDS.3000 and I3M17.fsa_assembly.RAST.CDS.3000)

14. R07601 (I3M17_Kbase.sbml_R_rxn07432_c0)
   H plus + TPP + 4MOP => CO2 + 3 Methyl 1 hydroxybutyl TPP  (cytosol_0)
   Note: PROTEIN_ASSOCIATION:(I3M17.fsa_assembly.RAST.CDS.3000 and I3M17.fsa_assembly.RAST.CDS.3000)

15. S 2 Aceto 2 hydroxybutanoate pyruvate lyase carboxylating (I3M17_Kbase.sbml_R_rxn03194_c0)
   2 Hydroxyethyl ThPP + 2 Oxobutyrate <=> TPP + 2 Aceto 2 hydroxybutanoate  (cytosol_0)
   Note: PROTEIN_ASSOCIATION:(I3M17.fsa_assembly.RAST.CDS.4743 and I3M17.fsa_assembly.RAST.CDS.4744)

16. GramNegativeBiomass auto biomass (I3M17_Kbase.sbml_bio1)
   0.00280616 TPP + 0.179456 L Serine + 0.00280616 CoA + 40.1102 ATP + 0.00280616 UDP N acetylglucosamine + 0.00280616 NAD + 0.0123374 dCTP + 0.00280616 NADP + 35.5403 H2O + 0.00280616 ACP + DNA replication + 0.00280616 Ubiquinone 8 + 0.50987 Glycine + 0.200831 L Aspartate + 0.135407 GTP + 0.00280616 Sulfate + 0.0841036 CTP + 0.0761465 L Cysteine + 0.219088 L Glutamate + 0.00280616 10 Formyltetrahydrofolate + 0.00280616 5 Methyltetrahydrofolate + 0.00280616 S Adenosyl L methionine + 0.0197078 dATP + 0.154519 L Phenylalanine + 0.427934 L Alanine + 0.00280616 Pyridoxal phosphate + 0.219088 L Glutamine + 0.200831 L Asparagine + 0.00280616 Menaquinone 8 + 0.00280616 2 Demethylmenaquinone 8 + 0.0311453 phosphatidylethanolamine dioctadecanoyl + 0.00280616 Ca2 plus + 0.00280616 Cu2 plus + 0.00280616 Tetrahydrofolate + 0.246697 L Arginine + 0.0908319 UTP + 0.0197078 TTP + 0.184355 L Proline + 0.0123374 dGTP + 0.00280616 K plus + 0.120677 L Tyrosine + 0.127801 L Methionine + 0.00280616 Heme + 0.00280616 Riboflavin + 0.00280616 FMN + 0.241799 L Isoleucine + 0.211073 L Threonine + RNA transcription + 0.352233 L Valine + 0.0472019 L Tryptophan + 0.375389 L Leucine + 0.00280616 BIOT + Protein biosynthesis + 0.0792636 L Histidine + 0.00280616 FAD + 0.285438 L Lysine + 0.00280616 Mg + 0.00280616 Fe2 plus + 0.00280616 Co2 plus + 0.00280616 Putrescine + 0.00280616 GSH + 0.00280616 Zn2 plus + 0.00280616 fe3 + 0.00280616 Cl + 0.00280616 Calomide + 0.00280616 Siroheme + 0.0250106 Bactoprenyl diphosphate + 0.0250106 Peptidoglycan polymer n subunits + 0.0250106 core oligosaccharide lipid A + 0.0311453 Phosphatidylglycerol dioctadecanoyl + 0.00280616 Mn2 plus + 0.00280616 Spermidine + 0.0311453 Stearoylcardiolipin B subtilis => 0.484608 PPi + 40 H plus + 40 ADP + 39.9972 Phosphate + 0.00280616 apo ACP + 0.00280616 Cobinamide + 0.0250106 Peptidoglycan polymer n 1 subunits + 0.00280616 Dimethylbenzimidazole + Biomass  (cytosol_0)
   Note: PROTEIN_ASSOCIATION:
PROTEIN_CLASS:

17. S 3 Hydroxybutanoyl CoA NADP plus oxidoreductase (I3M17_Kbase.sbml_R_rxn01452_c0)
   H plus + NADPH + Acetoacetyl CoA => NADP + S 3 Hydroxybutyryl CoA  (cytosol_0)
   Note: PROTEIN_ASSOCIATION:I3M17.fsa_assembly.RAST.CDS.4197

18. S 3 Hydroxybutanoyl CoA hydro lyase (I3M17_Kbase.sbml_R_rxn02167_c0)
   S 3 Hydroxybutyryl CoA => H2O + Crotonyl CoA  (cytosol_0)
   Note: PROTEIN_ASSOCIATION:I3M17.fsa_assembly.RAST.CDS.823

19. Butanoyl CoA oxygen 2 oxidoreductase (I3M17_Kbase.sbml_R_rxn00872_c0)
   Crotonyl CoA + FADH2 => H plus + FAD + Butyryl CoA  (cytosol_0)
   Note: PROTEIN_ASSOCIATION:I3M17.fsa_assembly.RAST.CDS.4593

20. oxalosuccinate carboxy lyase 2 oxoglutarate forming (I3M17_Kbase.sbml_R_rxn00199_c0)
   H plus + Oxalosuccinate => CO2 + 2 Oxoglutarate  (cytosol_0)
   Note: PROTEIN_ASSOCIATION:(I3M17.fsa_assembly.RAST.CDS.825 or I3M17.fsa_assembly.RAST.CDS.2756)

21. 5 Amino 2 oxopentanoate 2 oxoglutarate aminotransferase (I3M17_Kbase.sbml_R_rxn02320_c0)
   2 Oxoglutarate + L histidinol phosphate <=> L Glutamate + imidazole acetol phosphate  (cytosol_0)
   Note: PROTEIN_ASSOCIATION:I3M17.fsa_assembly.RAST.CDS.1405

22. ATP L glutamate 5 phosphotransferase (I3M17_Kbase.sbml_R_rxn00179_c0)
   ATP + L Glutamate => ADP + L Glutamyl 5 phosphate  (cytosol_0)
   Note: PROTEIN_ASSOCIATION:I3M17.fsa_assembly.RAST.CDS.1668

23. L glutamate 5 semialdehyde NADP plus 5 oxidoreductase phosphorylating (I3M17_Kbase.sbml_R_rxn02373_c0)
   H plus + NADPH + L Glutamyl 5 phosphate => NADP + Phosphate + L Glutamate5 semialdehyde  (cytosol_0)
   Note: PROTEIN_ASSOCIATION:I3M17.fsa_assembly.RAST.CDS.1667

24. R03314 (I3M17_Kbase.sbml_R_rxn02374_c0)
   L Glutamate5 semialdehyde => H plus + H2O + 1 Pyrroline 5 carboxylate  (cytosol_0)
   Note: PROTEIN_ASSOCIATION:Unknown

25. dihydrolipoylprotein NAD plus oxidoreductase (I3M17_Kbase.sbml_R_rxn06493_c0)
   NAD + Dihydrolipolprotein <=> H plus + NADH + Lipoylprotein  (cytosol_0)
   Note: PROTEIN_ASSOCIATION:I3M17.fsa_assembly.RAST.CDS.1654

26. NIRBD RXNc (I3M17_Kbase.sbml_R_rxn00568_c0)
   5 H plus + 3 NADH + Nitrite => 3 NAD + 2 H2O + NH3  (cytosol_0)
   Note: PROTEIN_ASSOCIATION:(I3M17.fsa_assembly.RAST.CDS.3893 or (I3M17.fsa_assembly.RAST.CDS.3901 and I3M17.fsa_assembly.RAST.CDS.3902 and I3M17.fsa_assembly.RAST.CDS.3906))

27. NADH dehydrogenase menaquinone 8 0 protons (I3M17_Kbase.sbml_R_rxn08971_c0)
   H plus + NADH + Menaquinone 8 => NAD + Menaquinol 8  (cytosol_0)
   Note: PROTEIN_ASSOCIATION:(I3M17.fsa_assembly.RAST.CDS.2570 or I3M17.fsa_assembly.RAST.CDS.5153)

28. ADOMET DMK METHYLTRANSFER RXNc (I3M17_Kbase.sbml_R_rxn08130_c0)
   2 Demethylmenaquinol 8 + S Adenosyl L methionine <=> H plus + S Adenosyl homocysteine + Menaquinol 8  (cytosol_0)
   Note: PROTEIN_ASSOCIATION:I3M17.fsa_assembly.RAST.CDS.2687

29. S adenosyl L methionine uroporphyrinogen III C methyltransferase (I3M17_Kbase.sbml_R_rxn05005_c0)
   S Adenosyl L methionine + UroporphyrinogenIII <=> H plus + S Adenosyl homocysteine + Precorrin 1  (cytosol_0)
   Note: PROTEIN_ASSOCIATION:(I3M17.fsa_assembly.RAST.CDS.3903 or I3M17.fsa_assembly.RAST.CDS.2176)

30. S adenosyl L methionine precorrin 1 C methyltransferase (I3M17_Kbase.sbml_R_rxn05006_c0)
   S Adenosyl L methionine + Precorrin 1 <=> S Adenosyl homocysteine + Precorrin 2  (cytosol_0)
   Note: PROTEIN_ASSOCIATION:(I3M17.fsa_assembly.RAST.CDS.2176 or I3M17.fsa_assembly.RAST.CDS.3903)

31. S Adenosyl L homocysteine hydrolase (I3M17_Kbase.sbml_R_rxn00141_c0)
   H2O + S Adenosyl homocysteine <=> Adenosine + Homocysteine  (cytosol_0)
   Note: PROTEIN_ASSOCIATION:(I3M17.fsa_assembly.RAST.CDS.623 or I3M17.fsa_assembly.RAST.CDS.1871)

32. L Serine hydro lyase adding homocysteine (I3M17_Kbase.sbml_R_rxn00953_c0)
   L Serine + Homocysteine <=> H2O + Cystathionine  (cytosol_0)
   Note: PROTEIN_ASSOCIATION:I3M17.fsa_assembly.RAST.CDS.4878

33. L cystathionine cysteine lyase deaminating 2 oxobutanoate forming (I3M17_Kbase.sbml_R_rxn00742_c0)
   H2O + Cystathionine => L Cysteine + NH3 + 2 Oxobutyrate  (cytosol_0)
   Note: PROTEIN_ASSOCIATION:(I3M17.fsa_assembly.RAST.CDS.4265 or I3M17.fsa_assembly.RAST.CDS.2090)

34. 4 Phosphopantothenate L cysteine ligase (I3M17_Kbase.sbml_R_rxn09177_c0)
   CTP + L Cysteine + 4 phosphopantothenate => PPi + 2 H plus + CMP + R 4 Phosphopantothenoyl L cysteine  (cytosol_0)
   Note: PROTEIN_ASSOCIATION:I3M17.fsa_assembly.RAST.CDS.4732

35. D glyceraldehyde 3 phosphate NAD plus oxidoreductase phosphorylating (I3M17_Kbase.sbml_R_rxn00781_c0)
   NAD + Phosphate + Glyceraldehyde3 phosphate <=> H plus + NADH + 1 3 Bisphospho D glycerate  (cytosol_0)
   Note: PROTEIN_ASSOCIATION:I3M17.fsa_assembly.RAST.CDS.1382

36. acetaldehyde NAD plus oxidoreductase CoA acetylating (I3M17_Kbase.sbml_R_rxn00171_c0)
   CoA + NAD + Acetaldehyde <=> H plus + Acetyl CoA + NADH  (cytosol_0)
   Note: PROTEIN_ASSOCIATION:(I3M17.fsa_assembly.RAST.CDS.147 or I3M17.fsa_assembly.RAST.CDS.146 or I3M17.fsa_assembly.RAST.CDS.1209 or I3M17.fsa_assembly.RAST.CDS.483)

37. Acetyl CoA acetyl CoA C acetyltransferase (I3M17_Kbase.sbml_R_rxn00178_c0)
   2 Acetyl CoA => CoA + Acetoacetyl CoA  (cytosol_0)
   Note: PROTEIN_ASSOCIATION:I3M17.fsa_assembly.RAST.CDS.2859

38. S 3 Hydroxybutanoyl CoA NAD plus oxidoreductase (I3M17_Kbase.sbml_R_rxn01451_c0)
   NAD + S 3 Hydroxybutyryl CoA <=> H plus + NADH + Acetoacetyl CoA  (cytosol_0)
   Note: PROTEIN_ASSOCIATION:(I3M17.fsa_assembly.RAST.CDS.4197 or I3M17.fsa_assembly.RAST.CDS.2671 or I3M17.fsa_assembly.RAST.CDS.823)

39. ATP riboflavin 5 phosphotransferase (I3M17_Kbase.sbml_R_rxn00392_c0)
   ATP + Riboflavin <=> H plus + ADP + FMN  (cytosol_0)
   Note: PROTEIN_ASSOCIATION:I3M17.fsa_assembly.RAST.CDS.1159

40. ATP FMN adenylyltransferase (I3M17_Kbase.sbml_R_rxn00122_c0)
   ATP + FMN => PPi + FAD  (cytosol_0)
   Note: PROTEIN_ASSOCIATION:I3M17.fsa_assembly.RAST.CDS.1159

41. S 3 Hydroxytetradecanoyl CoA NAD plus oxidoreductase (I3M17_Kbase.sbml_R_rxn06777_c0)
   NAD + S 3 Hydroxytetradecanoyl CoA <=> H plus + NADH + 3 Oxotetradecanoyl CoA  (cytosol_0)
   Note: PROTEIN_ASSOCIATION:I3M17.fsa_assembly.RAST.CDS.2671

42. glycolate NADP plus oxidoreductase (I3M17_Kbase.sbml_R_rxn00324_c0)
   H plus + NADPH + Glyoxalate => NADP + Glycolate  (cytosol_0)
   Note: PROTEIN_ASSOCIATION:(I3M17.fsa_assembly.RAST.CDS.4305 or I3M17.fsa_assembly.RAST.CDS.4305)

43. ATP D tagatose 6 phosphate 1 phosphotransferase (I3M17_Kbase.sbml_R_rxn02314_c0)
   ATP + D Tagatose 6 phosphate <=> H plus + ADP + D Tagatose 1 6 biphosphate  (cytosol_0)
   Note: PROTEIN_ASSOCIATION:(I3M17.fsa_assembly.RAST.CDS.3875 or I3M17.fsa_assembly.RAST.CDS.733)

44. phosphate oxaloacetate carboxy lyase adding phosphatephosphoenolpyruvate forming (I3M17_Kbase.sbml_R_rxn00251_c0)
   H plus + Oxaloacetate + Phosphate <=> CO2 + Phosphoenolpyruvate + H2O  (cytosol_0)
   Note: PROTEIN_ASSOCIATION:I3M17.fsa_assembly.RAST.CDS.3321

45. 2 phospho D glycerate hydro lyase phosphoenolpyruvate forming (I3M17_Kbase.sbml_R_rxn00459_c0)
   2 Phospho D glycerate <=> Phosphoenolpyruvate + H2O  (cytosol_0)
   Note: PROTEIN_ASSOCIATION:I3M17.fsa_assembly.RAST.CDS.2931

46. phosphoenolpyruvate D arabinose 5 phosphate C 1 carboxyvinyltransferase phosphate hydrolysing 2 carboxy 2 oxoethyl forming (I3M17_Kbase.sbml_R_rxn02331_c0)
   Phosphoenolpyruvate + H2O + D Arabinose5 phosphate => Phosphate + 3 Deoxy D manno octulosonate8 phosphate  (cytosol_0)
   Note: PROTEIN_ASSOCIATION:I3M17.fsa_assembly.RAST.CDS.2099

47. 3 Deoxy D manno octulosonate 8 phosphate 8 phosphohydrolase (I3M17_Kbase.sbml_R_rxn02404_c0)
   H2O + 3 Deoxy D manno octulosonate8 phosphate => Phosphate + KDO  (cytosol_0)
   Note: PROTEIN_ASSOCIATION:I3M17.fsa_assembly.RAST.CDS.2098

48. CTP 3 deoxy D manno octulosonate cytidylyltransferase (I3M17_Kbase.sbml_R_rxn02405_c0)
   CTP + KDO => PPi + H plus + CMP KDO  (cytosol_0)
   Note: PROTEIN_ASSOCIATION:I3M17.fsa_assembly.RAST.CDS.1147

49. carbonate hydro lyase carbon dioxide forming (I3M17_Kbase.sbml_R_rxn00102_c0)
   H plus + H2CO3 <=> CO2 + H2O  (cytosol_0)
   Note: PROTEIN_ASSOCIATION:(I3M17.fsa_assembly.RAST.CDS.1378 or I3M17.fsa_assembly.RAST.CDS.198 or I3M17.fsa_assembly.RAST.CDS.3752)

50. Glycolate NAD plus oxidoreductase (I3M17_Kbase.sbml_R_rxn00512_c0)
   H plus + NADH + Glyoxalate => NAD + Glycolate  (cytosol_0)
   Note: PROTEIN_ASSOCIATION:I3M17.fsa_assembly.RAST.CDS.4305

51. ethanol NAD plus oxidoreductase (I3M17_Kbase.sbml_R_rxn00543_c0)
   NAD + Ethanol <=> H plus + NADH + Acetaldehyde  (cytosol_0)
   Note: PROTEIN_ASSOCIATION:(I3M17.fsa_assembly.RAST.CDS.147 or I3M17.fsa_assembly.RAST.CDS.483 or I3M17.fsa_assembly.RAST.CDS.1209 or I3M17.fsa_assembly.RAST.CDS.146)

52. dihydronicotinamide adenine dinucleotide coenzyme Q reductase (I3M17_Kbase.sbml_R_rxn08975_c0)
   H plus + NADH + Ubiquinone 8 => NAD + Ubiquinol 8  (cytosol_0)
   Note: PROTEIN_ASSOCIATION:(I3M17.fsa_assembly.RAST.CDS.2570 or I3M17.fsa_assembly.RAST.CDS.5153 or I3M17.fsa_assembly.RAST.CDS.1899)

53. ATP D ribose 5 phosphate diphosphotransferase (I3M17_Kbase.sbml_R_rxn00770_c0)
   ATP + ribose 5 phosphate <=> H plus + PRPP + AMP  (cytosol_0)
   Note: PROTEIN_ASSOCIATION:I3M17.fsa_assembly.RAST.CDS.3134

54. Isocitrate NADP plus oxidoreductase (I3M17_Kbase.sbml_R_rxn01387_c0)
   NADP + Isocitrate <=> H plus + NADPH + Oxalosuccinate  (cytosol_0)
   Note: PROTEIN_ASSOCIATION:(I3M17.fsa_assembly.RAST.CDS.2756 or I3M17.fsa_assembly.RAST.CDS.825)

55. S hydroxyhexanoyl CoA NAD plus oxidoreductase (I3M17_Kbase.sbml_R_rxn03249_c0)
   NAD + S Hydroxyhexanoyl CoA <=> H plus + NADH + 3 Oxohexanoyl CoA  (cytosol_0)
   Note: PROTEIN_ASSOCIATION:(I3M17.fsa_assembly.RAST.CDS.4197 or I3M17.fsa_assembly.RAST.CDS.2671)

56. Nitrite reductase NADPH (I3M17_Kbase.sbml_R_rxn00569_c0)
   5 H plus + Nitrite + 3 NADPH => 3 NADP + 2 H2O + NH3  (cytosol_0)
   Note: PROTEIN_ASSOCIATION:(I3M17.fsa_assembly.RAST.CDS.3902 or I3M17.fsa_assembly.RAST.CDS.3893 or I3M17.fsa_assembly.RAST.CDS.3901)

57. ATP NAD plus 2 phosphotransferase (I3M17_Kbase.sbml_R_rxn00077_c0)
   ATP + NAD <=> H plus + ADP + NADP  (cytosol_0)
   Note: PROTEIN_ASSOCIATION:I3M17.fsa_assembly.RAST.CDS.2719

58. 3 Hydroxy 2 methylpropanoate NAD plus oxidoreductase (I3M17_Kbase.sbml_R_rxn01480_c0)
   NAD + 3 Hydroxyisobutyrate <=> H plus + NADH + 3 Oxo 2 methylpropanoate  (cytosol_0)
   Note: PROTEIN_ASSOCIATION:I3M17.fsa_assembly.RAST.CDS.4197

59. Dihydrolipoamide NAD plus oxidoreductase (I3M17_Kbase.sbml_R_rxn01241_c0)
   NAD + Dihydrolipoamide <=> H plus + Lipoamide + NADH  (cytosol_0)
   Note: PROTEIN_ASSOCIATION:(I3M17.fsa_assembly.RAST.CDS.1654 or I3M17.fsa_assembly.RAST.CDS.1654 or I3M17.fsa_assembly.RAST.CDS.3054)

60. Glycerol NAD plus oxidoreductase (I3M17_Kbase.sbml_R_rxn00763_c0)
   NAD + Glycerol <=> H plus + NADH + D Glyceraldehyde  (cytosol_0)
   Note: PROTEIN_ASSOCIATION:(I3M17.fsa_assembly.RAST.CDS.146 or I3M17.fsa_assembly.RAST.CDS.483 or I3M17.fsa_assembly.RAST.CDS.1209 or I3M17.fsa_assembly.RAST.CDS.147)

61. protein dithiol NADP plus oxidoreductase (I3M17_Kbase.sbml_R_rxn06526_c0)
   NADP + Protein dithiol <=> H plus + NADPH + Protein disulfide  (cytosol_0)
   Note: PROTEIN_ASSOCIATION:(I3M17.fsa_assembly.RAST.CDS.2581 or I3M17.fsa_assembly.RAST.CDS.2363)

62. protoheme ferro lyase protoporphyrin forming (I3M17_Kbase.sbml_R_rxn00224_c0)
   Fe2 plus + Protoporphyrin <=> 2 H plus + Heme  (cytosol_0)
   Note: PROTEIN_ASSOCIATION:I3M17.fsa_assembly.RAST.CDS.2583

63. protoheme IX farnesyltransferase (I3M17_Kbase.sbml_R_rxn05120_c0)
   H2O + Farnesyldiphosphate + Heme => PPi + H plus + hemeO  (cytosol_0)
   Note: PROTEIN_ASSOCIATION:I3M17.fsa_assembly.RAST.CDS.4425

64. S Lactate NAD plus oxidoreductase (I3M17_Kbase.sbml_R_rxn00499_c0)
   H plus + NADH + Pyruvate => NAD + L Lactate  (cytosol_0)
   Note: PROTEIN_ASSOCIATION:Unknown

65. S lactaldehyde NAD plus oxidoreductase (I3M17_Kbase.sbml_R_rxn01053_c0)
   NAD + H2O + L Lactaldehyde <=> 2 H plus + NADH + L Lactate  (cytosol_0)
   Note: PROTEIN_ASSOCIATION:I3M17.fsa_assembly.RAST.CDS.2455

66. ATP CMP phosphotransferase (I3M17_Kbase.sbml_R_rxn00364_c0)
   H plus + ATP + CMP <=> ADP + CDP  (cytosol_0)
   Note: PROTEIN_ASSOCIATION:I3M17.fsa_assembly.RAST.CDS.3394

67. 2 Deoxycytidine diphosphate oxidized thioredoxin 2 oxidoreductase (I3M17_Kbase.sbml_R_rxn06076_c0)
   CDP + trdrd => dCDP + H2O + trdox  (cytosol_0)
   Note: PROTEIN_ASSOCIATION:(I3M17.fsa_assembly.RAST.CDS.3560 or I3M17.fsa_assembly.RAST.CDS.3559)

68. ATP dCDP phosphotransferase (I3M17_Kbase.sbml_R_rxn01673_c0)
   ATP + dCDP <=> ADP + dCTP  (cytosol_0)
   Note: PROTEIN_ASSOCIATION:I3M17.fsa_assembly.RAST.CDS.2529

69. dCTP cytidine 5 phosphotransferase (I3M17_Kbase.sbml_R_rxn01705_c0)
   dCTP + Cytidine <=> H plus + CMP + dCDP  (cytosol_0)
   Note: PROTEIN_ASSOCIATION:I3M17.fsa_assembly.RAST.CDS.4935

70. 7 methyl trans oct 2 enoyl ACP NAD plus oxidoreductase A specific (I3M17_Kbase.sbml_R_rxn05440_c0)
   H plus + NADH + 7 methyl trans oct 2 enoyl ACP => NAD + 7 methyl octanoyl ACP  (cytosol_0)
   Note: PROTEIN_ASSOCIATION:I3M17.fsa_assembly.RAST.CDS.4736

71. S 3 Hydroxyhexadecanoyl CoA NAD plus oxidoreductase (I3M17_Kbase.sbml_R_rxn03239_c0)
   NAD + S 3 Hydroxyhexadecanoyl CoA <=> H plus + NADH + 3 Oxopalmitoyl CoA  (cytosol_0)
   Note: PROTEIN_ASSOCIATION:I3M17.fsa_assembly.RAST.CDS.2671

72. ATP dCMP phosphotransferase (I3M17_Kbase.sbml_R_rxn01219_c0)
   H plus + ATP + dCMP <=> ADP + dCDP  (cytosol_0)
   Note: PROTEIN_ASSOCIATION:I3M17.fsa_assembly.RAST.CDS.3394

73. dCTP uridine 5 phosphotransferase (I3M17_Kbase.sbml_R_rxn01674_c0)
   dCTP + Uridine <=> H plus + dCDP + UMP  (cytosol_0)
   Note: PROTEIN_ASSOCIATION:I3M17.fsa_assembly.RAST.CDS.4935

74. UDP glucose NAD plus 6 oxidoreductase (I3M17_Kbase.sbml_R_rxn00211_c0)
   UDP glucose + 2 NAD + H2O <=> 3 H plus + 2 NADH + UDPglucuronate  (cytosol_0)
   Note: PROTEIN_ASSOCIATION:I3M17.fsa_assembly.RAST.CDS.4075

75. 5 Hydroxykynurenamine decarboxy lyase (I3M17_Kbase.sbml_R_rxn03360_c0)
   CO2 + 5 Hydroxykynurenamine <=> H plus + 5 Hydroxykynurenine  (cytosol_0)
   Note: PROTEIN_ASSOCIATION:I3M17.fsa_assembly.RAST.CDS.2335

76. Uroporphyrinogen I carboxy lyase (I3M17_Kbase.sbml_R_rxn03384_c0)
   4 H plus + UroporphyrinogenI => 4 CO2 + CoproporphyrinogenI  (cytosol_0)
   Note: PROTEIN_ASSOCIATION:I3M17.fsa_assembly.RAST.CDS.4256

77. 1 tetradecanoyl sn glycerol 3 phosphate O acyltransferase n C14 0 (I3M17_Kbase.sbml_R_rxn08084_c0)
   H plus + Myristoyl ACP + 1 tetradecanoyl sn glycerol 3 phosphate => ACP + 1 2 ditetradecanoyl sn glycerol 3 phosphate  (cytosol_0)
   Note: PROTEIN_ASSOCIATION:I3M17.fsa_assembly.RAST.CDS.2131

78. Acyl carrier protein acetyltransferase (I3M17_Kbase.sbml_R_rxn05457_c0)
   CoA + Myristoyl ACP <=> Myristoyl CoA + ACP  (cytosol_0)
   Note: PROTEIN_ASSOCIATION:(I3M17.fsa_assembly.RAST.CDS.1639 or I3M17.fsa_assembly.RAST.CDS.2031)

79. myristoyl CoA acetylCoA C myristoyltransferase (I3M17_Kbase.sbml_R_rxn02804_c0)
   Acetyl CoA + Myristoyl CoA <=> CoA + 3 Oxopalmitoyl CoA  (cytosol_0)
   Note: PROTEIN_ASSOCIATION:I3M17.fsa_assembly.RAST.CDS.2672

80. myristoyl glycerol 3 phosphate O acyltransferase (I3M17_Kbase.sbml_R_rxn10203_c0)
   Myristoyl CoA + Glycerol 3 phosphate => CoA + 1 tetradecanoyl sn glycerol 3 phosphate  (cytosol_0)
   Note: PROTEIN_ASSOCIATION:I3M17.fsa_assembly.RAST.CDS.2813

81. stearyl ACP acyl carrier protein transferase (I3M17_Kbase.sbml_R_rxn05459_c0)
   H plus + CoA + Octodecanoyl ACP <=> ACP + strcoa  (cytosol_0)
   Note: PROTEIN_ASSOCIATION:(I3M17.fsa_assembly.RAST.CDS.2031 or I3M17.fsa_assembly.RAST.CDS.1639)

82. acyl CoA sn glycerol 3 phosphate 1 O acyltransferase (I3M17_Kbase.sbml_R_rxn10204_c0)
   Glycerol 3 phosphate + strcoa => CoA + 1 octadecanoyl sn glycerol 3 phosphate  (cytosol_0)
   Note: PROTEIN_ASSOCIATION:I3M17.fsa_assembly.RAST.CDS.2813

83. acyl acyl carrier protein synthetase n C16 1 (I3M17_Kbase.sbml_R_rxn08017_c0)
   ATP + ACP + hexadecenoate => PPi + 2 H plus + AMP + Hexadecenoyl ACP  (cytosol_0)
   Note: PROTEIN_ASSOCIATION:I3M17.fsa_assembly.RAST.CDS.723

84. 15 methyl trans hexa dec 2 enoyl ACP NAD plus oxidoreductase A specific (I3M17_Kbase.sbml_R_rxn05444_c0)
   H plus + NADH + 15 methyl trans hexa dec 2 enoyl ACP => NAD + 15 methyl hexa decanoyl ACP  (cytosol_0)
   Note: PROTEIN_ASSOCIATION:I3M17.fsa_assembly.RAST.CDS.4736

85. orotidine 5 phosphate carboxy lyase UMP forming (I3M17_Kbase.sbml_R_rxn00710_c0)
   H plus + Orotidylic acid => CO2 + UMP  (cytosol_0)
   Note: PROTEIN_ASSOCIATION:I3M17.fsa_assembly.RAST.CDS.3412

86. dATP uridine 5 phosphotransferase (I3M17_Kbase.sbml_R_rxn01129_c0)
   dATP + Uridine <=> H plus + UMP + dADP  (cytosol_0)
   Note: PROTEIN_ASSOCIATION:I3M17.fsa_assembly.RAST.CDS.4935

87. 5 methyltetrahydrofolate NADP plus oxidoreductase (I3M17_Kbase.sbml_R_rxn00910_c0)
   NADP + 5 Methyltetrahydrofolate <=> H plus + NADPH + 5 10 Methylenetetrahydrofolate  (cytosol_0)
   Note: PROTEIN_ASSOCIATION:I3M17.fsa_assembly.RAST.CDS.3077

88. 6 methyl trans oct 2 enoyl ACP NAD plus oxidoreductase A specific (I3M17_Kbase.sbml_R_rxn05434_c0)
   H plus + NADH + 6 methyl trans oct 2 enoyl ACP => NAD + 6 methyl octanoyl ACP  (cytosol_0)
   Note: PROTEIN_ASSOCIATION:I3M17.fsa_assembly.RAST.CDS.4736

89. carbamoyl phosphate N2 succinyl L ornithine carbamoyltransferase (I3M17_Kbase.sbml_R_rxn14372_c0)
   H plus + Carbamoylphosphate + N2 Succinyl L ornithine => Phosphate + N Succinyl L citrulline  (cytosol_0)
   Note: PROTEIN_ASSOCIATION:I3M17.fsa_assembly.RAST.CDS.1221

90. hexanoyl acyl carrier protein malonyl acyl carrier protein C acyltransferase decarboxylating (I3M17_Kbase.sbml_R_rxn05350_c0)
   H plus + Malonyl acyl carrierprotein + Hexanoyl ACP => CO2 + ACP + 3 oxooctanoyl acp  (cytosol_0)
   Note: PROTEIN_ASSOCIATION:(I3M17.fsa_assembly.RAST.CDS.722 or I3M17.fsa_assembly.RAST.CDS.4843)

91. 3R 3 Hydroxyoctanoyl acyl carrier protein NADP plus oxidoreductase (I3M17_Kbase.sbml_R_rxn05341_c0)
   NADP + R 3 Hydroxyoctanoyl acyl carrier protein <=> H plus + NADPH + 3 oxooctanoyl acp  (cytosol_0)
   Note: PROTEIN_ASSOCIATION:I3M17.fsa_assembly.RAST.CDS.1653

92. Phosphatidylserine decarboxylase n C14 0 (I3M17_Kbase.sbml_R_rxn09198_c0)
   2 H plus + phosphatidylserine ditetradecanoyl => CO2 + phosphatidylethanolamine ditetradecanoyl  (cytosol_0)
   Note: PROTEIN_ASSOCIATION:I3M17.fsa_assembly.RAST.CDS.4776

93. carbamate hydro lyase (I3M17_Kbase.sbml_R_rxn05064_c0)
   2 H plus + Carbamate => CO2 + NH3  (cytosol_0)
   Note: PROTEIN_ASSOCIATION:Unknown

94. R04049 (I3M17_Kbase.sbml_R_rxn02842_c0)
   NAD + 2 Deoxy D gluconate <=> H plus + NADH + 3 Dehydro 2 deoxy D gluconate  (cytosol_0)
   Note: PROTEIN_ASSOCIATION:I3M17.fsa_assembly.RAST.CDS.142

95. 12 methyl trans tetra dec 2 enoyl ACP NAD plus oxidoreductase A specific (I3M17_Kbase.sbml_R_rxn05437_c0)
   H plus + NADH + 12 methyl trans tetra dec 2 enoyl ACP => NAD + 12 methyl tetra decanoyl ACP  (cytosol_0)
   Note: PROTEIN_ASSOCIATION:I3M17.fsa_assembly.RAST.CDS.4736

96. quinone reductase (I3M17_Kbase.sbml_R_rxn08976_c0)
   H plus + NADH + 2 Demethylmenaquinone 8 => NAD + 2 Demethylmenaquinol 8  (cytosol_0)
   Note: PROTEIN_ASSOCIATION:(I3M17.fsa_assembly.RAST.CDS.2570 or I3M17.fsa_assembly.RAST.CDS.5153)

97. fumarate reductase (I3M17_Kbase.sbml_R_rxn08528_c0)
   Fumarate + 2 Demethylmenaquinol 8 => Succinate + 2 Demethylmenaquinone 8  (cytosol_0)
   Note: PROTEIN_ASSOCIATION:Unknown

98. Succinate CoA ligase ADP forming (I3M17_Kbase.sbml_R_rxn00285_c0)
   CoA + ATP + Succinate <=> ADP + Phosphate + Succinyl CoA  (cytosol_0)
   Note: PROTEIN_ASSOCIATION:(I3M17.fsa_assembly.RAST.CDS.4100 and I3M17.fsa_assembly.RAST.CDS.1389)

99. succinyl CoA enzyme N6 dihydrolipoyllysine S succinyltransferase (I3M17_Kbase.sbml_R_rxn01872_c0)
   Dihydrolipoamide + Succinyl CoA <=> CoA + S Succinyldihydrolipoamide  (cytosol_0)
   Note: PROTEIN_ASSOCIATION:I3M17.fsa_assembly.RAST.CDS.3053

100. Succinyl CoA 3 oxoadipate CoA transferase (I3M17_Kbase.sbml_R_rxn02143_c0)
   5 H plus + Succinyl CoA + 3 Oxoadipate <=> Succinate + 3 Oxoadipyl CoA  (cytosol_0)
   Note: PROTEIN_ASSOCIATION:(I3M17.fsa_assembly.RAST.CDS.1157 or I3M17.fsa_assembly.RAST.CDS.1158)

101. fumarate reductase complex ie FRD involved in anaerobic respiration repressed in aerobic respiration (I3M17_Kbase.sbml_R_rxn09272_c0)
   Ubiquinone 8 + Succinate => Fumarate + Ubiquinol 8  (cytosol_0)
   Note: PROTEIN_ASSOCIATION:((I3M17.fsa_assembly.RAST.CDS.2026 or I3M17.fsa_assembly.RAST.CDS.2836) or (I3M17.fsa_assembly.RAST.CDS.2835 or I3M17.fsa_assembly.RAST.CDS.2027) or I3M17.fsa_assembly.RAST.CDS.2028)

102. S malate hydro lyase fumarate forming (I3M17_Kbase.sbml_R_rxn00799_c0)
   L Malate <=> Fumarate + H2O  (cytosol_0)
   Note: PROTEIN_ASSOCIATION:I3M17.fsa_assembly.RAST.CDS.2167

103. N6 1 2 dicarboxyethylAMP AMP lyase fumarate forming (I3M17_Kbase.sbml_R_rxn00800_c0)
   Adenylosuccinate <=> Fumarate + AMP  (cytosol_0)
   Note: PROTEIN_ASSOCIATION:(I3M17.fsa_assembly.RAST.CDS.4224 or I3M17.fsa_assembly.RAST.CDS.4224)

104. 2 Nomega L argininosuccinate arginine lyase fumarate forming (I3M17_Kbase.sbml_R_rxn00802_c0)
   L Argininosuccinate <=> Fumarate + L Arginine  (cytosol_0)
   Note: PROTEIN_ASSOCIATION:I3M17.fsa_assembly.RAST.CDS.1218

105. L Arginine iminohydrolase (I3M17_Kbase.sbml_R_rxn00395_c0)
   H2O + L Arginine => NH3 + Citrulline  (cytosol_0)
   Note: PROTEIN_ASSOCIATION:I3M17.fsa_assembly.RAST.CDS.2909

106. L Citrulline L aspartate ligase AMP forming (I3M17_Kbase.sbml_R_rxn01434_c0)
   ATP + L Aspartate + Citrulline => PPi + 2 H plus + AMP + L Argininosuccinate  (cytosol_0)
   Note: PROTEIN_ASSOCIATION:I3M17.fsa_assembly.RAST.CDS.1224

107. Phosphatidylserine decarboxylase n C18 0 (I3M17_Kbase.sbml_R_rxn09202_c0)
   2 H plus + phosphatidylserine dioctadecanoyl => CO2 + phosphatidylethanolamine dioctadecanoyl  (cytosol_0)
   Note: PROTEIN_ASSOCIATION:I3M17.fsa_assembly.RAST.CDS.4776

108. ATP AMP phosphotransferase (I3M17_Kbase.sbml_R_rxn00097_c0)
   H plus + ATP + AMP <=> 2 ADP  (cytosol_0)
   Note: PROTEIN_ASSOCIATION:I3M17.fsa_assembly.RAST.CDS.2202

109. dCMP aminohydrolase (I3M17_Kbase.sbml_R_rxn01217_c0)
   H plus + H2O + dCMP => NH3 + dUMP  (cytosol_0)
   Note: PROTEIN_ASSOCIATION:I3M17.fsa_assembly.RAST.CDS.969

110. 2 Deoxyuridine 5 monophosphate phosphohydrolase (I3M17_Kbase.sbml_R_rxn01521_c0)
   H2O + dUMP => Phosphate + Deoxyuridine  (cytosol_0)
   Note: PROTEIN_ASSOCIATION:(I3M17.fsa_assembly.RAST.CDS.1838 or I3M17.fsa_assembly.RAST.CDS.1838 or (I3M17.fsa_assembly.RAST.CDS.2837 or I3M17.fsa_assembly.RAST.CDS.4344))

111. ATP deoxyuridine 5 phosphotransferase (I3M17_Kbase.sbml_R_rxn01518_c0)
   ATP + Deoxyuridine => H plus + ADP + dUMP  (cytosol_0)
   Note: PROTEIN_ASSOCIATION:I3M17.fsa_assembly.RAST.CDS.1050

112. Dodecanoyl acyl carrier protein malonyl CoA C acyltransferasedecarboxylating oxoacyl and enoyl reducing (I3M17_Kbase.sbml_R_rxn05324_c0)
   2 H plus + NADH + 2E Dodecenoyl acp => NAD + Dodecanoyl ACP  (cytosol_0)
   Note: PROTEIN_ASSOCIATION:I3M17.fsa_assembly.RAST.CDS.4736

113. dodecanoyl acyl carrier protein malonyl acyl carrier protein C acyltransferase decarboxylating (I3M17_Kbase.sbml_R_rxn05345_c0)
   Malonyl acyl carrierprotein + Dodecanoyl ACP => CO2 + ACP + 3 oxotetradecanoyl acp  (cytosol_0)
   Note: PROTEIN_ASSOCIATION:(I3M17.fsa_assembly.RAST.CDS.722 or I3M17.fsa_assembly.RAST.CDS.4843)

114. 3R 3 Hydroxytetradecanoyl acyl carrier protein NADP plus oxidoreductase (I3M17_Kbase.sbml_R_rxn05342_c0)
   NADP + HMA <=> NADPH + 3 oxotetradecanoyl acp  (cytosol_0)
   Note: PROTEIN_ASSOCIATION:I3M17.fsa_assembly.RAST.CDS.1653

115. Acyl carrier protein acetyltransferase (I3M17_Kbase.sbml_R_rxn05458_c0)
   H plus + CoA + hexadecanoyl acp <=> ACP + Palmitoyl CoA  (cytosol_0)
   Note: PROTEIN_ASSOCIATION:(I3M17.fsa_assembly.RAST.CDS.2031 or I3M17.fsa_assembly.RAST.CDS.1639)

116. glycerol 3 phosphate acyl coa acyltransferase 16 0 (I3M17_Kbase.sbml_R_rxn10202_c0)
   H plus + Glycerol 3 phosphate + Palmitoyl CoA => CoA + 1 hexadecanoyl sn glycerol 3 phosphate  (cytosol_0)
   Note: PROTEIN_ASSOCIATION:I3M17.fsa_assembly.RAST.CDS.2813

117. Acyl carrier protein 4 pantetheine phosphohydrolase (I3M17_Kbase.sbml_R_rxn06022_c0)
   H2O + ACP => 2 H plus + Phosphopantetheine + apo ACP  (cytosol_0)
   Note: PROTEIN_ASSOCIATION:I3M17.fsa_assembly.RAST.CDS.4887

118. ATP cobIyrinic acid a c diamide Cobeta adenosyltransferase (I3M17_Kbase.sbml_R_rxn03535_c0)
   H plus + ATP + CobIyrinate diamide => Triphosphate + Adenosyl cobyrinate diamide  (cytosol_0)
   Note: PROTEIN_ASSOCIATION:I3M17.fsa_assembly.RAST.CDS.2127

119. dGTP triphosphohydrolase (I3M17_Kbase.sbml_R_rxn01352_c0)
   H2O + dGTP <=> Triphosphate + Deoxyguanosine  (cytosol_0)
   Note: PROTEIN_ASSOCIATION:(I3M17.fsa_assembly.RAST.CDS.2047 or I3M17.fsa_assembly.RAST.CDS.4829)

120. ATP deoxyguanosine 5 phosphotransferase (I3M17_Kbase.sbml_R_rxn01444_c0)
   ATP + Deoxyguanosine => H plus + ADP + dGMP  (cytosol_0)
   Note: PROTEIN_ASSOCIATION:(I3M17.fsa_assembly.RAST.CDS.487 and I3M17.fsa_assembly.RAST.CDS.487)

121. Adenine aminohydrolase (I3M17_Kbase.sbml_R_rxn00926_c0)
   H plus + H2O + Adenine => HYXN + NH3  (cytosol_0)
   Note: PROTEIN_ASSOCIATION:I3M17.fsa_assembly.RAST.CDS.3395

122. IMP diphosphate phospho D ribosyltransferase (I3M17_Kbase.sbml_R_rxn00836_c0)
   PRPP + HYXN => PPi + H plus + IMP  (cytosol_0)
   Note: PROTEIN_ASSOCIATION:I3M17.fsa_assembly.RAST.CDS.2203

123. 1 Deoxy D xylulose 5 phosphate isomeroreductase (I3M17_Kbase.sbml_R_rxn03958_c0)
   NADP + 2 C methyl D erythritol4 phosphate <=> H plus + NADPH + 1 deoxy D xylulose5 phosphate  (cytosol_0)
   Note: PROTEIN_ASSOCIATION:I3M17.fsa_assembly.RAST.CDS.2111

124. NAD dependent threonine 4 phosphate dehydrogenase (I3M17_Kbase.sbml_R_rxn03951_c0)
   NAD + 4 Phosphonooxy threonine <=> H plus + NADH + 2 Amino 3 oxo 4 phosphonooxybutyrate  (cytosol_0)
   Note: PROTEIN_ASSOCIATION:I3M17.fsa_assembly.RAST.CDS.2134

125. 2S 3S 3 hydroxy 2 methylbutanoyl CoA NAD plus oxidoreductase (I3M17_Kbase.sbml_R_rxn02933_c0)
   NAD + 2 methyl 3 hydroxy butyryl CoA <=> H plus + NADH + 2 Methylacetoacetyl CoA  (cytosol_0)
   Note: PROTEIN_ASSOCIATION:I3M17.fsa_assembly.RAST.CDS.4197

126. dGTP pyruvate 2 O phosphotransferase (I3M17_Kbase.sbml_R_rxn01354_c0)
   Pyruvate + dGTP <=> H plus + Phosphoenolpyruvate + dGDP  (cytosol_0)
   Note: PROTEIN_ASSOCIATION:I3M17.fsa_assembly.RAST.CDS.725

127. Phosphoenolpyruvate UDP N acetyl D glucosamine 1 carboxyvinyl transferase (I3M17_Kbase.sbml_R_rxn00461_c0)
   UDP N acetylglucosamine + Phosphoenolpyruvate => Phosphate + UDP N acetylglucosamine enolpyruvate  (cytosol_0)
   Note: PROTEIN_ASSOCIATION:I3M17.fsa_assembly.RAST.CDS.2991

128. UDP N acetylmuramate NADP plus oxidoreductase (I3M17_Kbase.sbml_R_rxn02285_c0)
   NADP + UDP MurNAc <=> H plus + NADPH + UDP N acetylglucosamine enolpyruvate  (cytosol_0)
   Note: PROTEIN_ASSOCIATION:I3M17.fsa_assembly.RAST.CDS.970

129. sn Glycerol 3 phosphate NADP plus 2 oxidoreductase (I3M17_Kbase.sbml_R_rxn00612_c0)
   NADP + Glycerol 3 phosphate <=> H plus + NADPH + Glycerone phosphate  (cytosol_0)
   Note: PROTEIN_ASSOCIATION:I3M17.fsa_assembly.RAST.CDS.2812

130. 3 Hydroxyoctodecanoyl ACP NADP plus oxidoreductase (I3M17_Kbase.sbml_R_rxn05461_c0)
   H plus + NADPH + 3 Oxooctodecanoyl ACP <=> NADP + 3 Hydroxyoctodecanoyl ACP  (cytosol_0)
   Note: PROTEIN_ASSOCIATION:I3M17.fsa_assembly.RAST.CDS.1653

131. trans Octodec 2 enoyl ACP hydro lyase (I3M17_Kbase.sbml_R_rxn05462_c0)
   3 Hydroxyoctodecanoyl ACP <=> H2O + trans Octodec 2 enoyl ACP  (cytosol_0)
   Note: PROTEIN_ASSOCIATION:(I3M17.fsa_assembly.RAST.CDS.2049 or I3M17.fsa_assembly.RAST.CDS.1107)

132. L Histidinol NAD plus oxidoreductase (I3M17_Kbase.sbml_R_rxn02159_c0)
   NAD + L Histidinol <=> H plus + NADH + L Histidinal  (cytosol_0)
   Note: PROTEIN_ASSOCIATION:I3M17.fsa_assembly.RAST.CDS.1406

133. L Kynurenine NADPH oxygen oxidoreductase 3 hydroxylating (I3M17_Kbase.sbml_R_rxn01438_c0)
   H plus + NADPH + O2 + L Kynurenine => NADP + H2O + 3 Hydroxy L kynurenine  (cytosol_0)
   Note: PROTEIN_ASSOCIATION:I3M17.fsa_assembly.RAST.CDS.2545

134. 3 Hydroxy L kynurenine hydrolase (I3M17_Kbase.sbml_R_rxn01930_c0)
   H2O + 3 Hydroxy L kynurenine => H plus + L Alanine + 3 Hydroxyanthranilate  (cytosol_0)
   Note: PROTEIN_ASSOCIATION:I3M17.fsa_assembly.RAST.CDS.2544

135. RXN0 6977c (I3M17_Kbase.sbml_R_rxn12641_c0)
   H2O + L alanylglycine <=> Glycine + L Alanine  (cytosol_0)
   Note: PROTEIN_ASSOCIATION:(I3M17.fsa_assembly.RAST.CDS.3628 or I3M17.fsa_assembly.RAST.CDS.4394 or I3M17.fsa_assembly.RAST.CDS.2940)

136. RXN0 6987c (I3M17_Kbase.sbml_R_rxn12637_c0)
   H2O + gly asp L <=> Glycine + L Aspartate  (cytosol_0)
   Note: PROTEIN_ASSOCIATION:(I3M17.fsa_assembly.RAST.CDS.2940 or I3M17.fsa_assembly.RAST.CDS.4394 or I3M17.fsa_assembly.RAST.CDS.3628)

137. Gly Phe aminopeptidase (I3M17_Kbase.sbml_R_rxn12846_c0)
   H2O + Gly Phe <=> Glycine + L Phenylalanine  (cytosol_0)
   Note: PROTEIN_ASSOCIATION:(I3M17.fsa_assembly.RAST.CDS.2940 or I3M17.fsa_assembly.RAST.CDS.4394 or I3M17.fsa_assembly.RAST.CDS.3628)

138. 5 10 Methylenetetrahydrofolate glycine hydroxymethyltransferase (I3M17_Kbase.sbml_R_rxn00692_c0)
   H2O + Glycine + 5 10 Methylenetetrahydrofolate <=> L Serine + Tetrahydrofolate  (cytosol_0)
   Note: PROTEIN_ASSOCIATION:I3M17.fsa_assembly.RAST.CDS.2234

139. acetyl CoA L serine O acetyltransferase (I3M17_Kbase.sbml_R_rxn00423_c0)
   Acetyl CoA + L Serine => CoA + O Acetyl L serine  (cytosol_0)
   Note: PROTEIN_ASSOCIATION:(I3M17.fsa_assembly.RAST.CDS.2927 or I3M17.fsa_assembly.RAST.CDS.3860 or I3M17.fsa_assembly.RAST.CDS.3662)

140. O3 acetyl L serine thiosulfate 2 amino 2 carboxyethyltransferase reducing L cysteine forming (I3M17_Kbase.sbml_R_rxn05733_c0)
   O Acetyl L serine + H2S2O3 + trdrd => H plus + L Cysteine + Acetate + Sulfite + trdox  (cytosol_0)
   Note: PROTEIN_ASSOCIATION:I3M17.fsa_assembly.RAST.CDS.2926

141. Acetate CoA ligase AMP forming (I3M17_Kbase.sbml_R_rxn00175_c0)
   CoA + ATP + Acetate => PPi + H plus + Acetyl CoA + AMP  (cytosol_0)
   Note: PROTEIN_ASSOCIATION:I3M17.fsa_assembly.RAST.CDS.2429

142. butanoyl CoA acetyl CoA C butanoyltransferase (I3M17_Kbase.sbml_R_rxn00874_c0)
   Acetyl CoA + Butyryl CoA <=> CoA + 3 Oxohexanoyl CoA  (cytosol_0)
   Note: PROTEIN_ASSOCIATION:(I3M17.fsa_assembly.RAST.CDS.2859 or I3M17.fsa_assembly.RAST.CDS.2672)

143. acetyl CoA oxaloacetate C acetyltransferase thioester hydrolysing (I3M17_Kbase.sbml_R_rxn00256_c0)
   Acetyl CoA + Oxaloacetate + H2O => H plus + CoA + Citrate  (cytosol_0)
   Note: PROTEIN_ASSOCIATION:I3M17.fsa_assembly.RAST.CDS.1316

144. formamidopyrimidine nucleoside triphosphate amidohydrolase (I3M17_Kbase.sbml_R_rxn03419_c0)
   H2O + Formamidopyrimidine nucleoside triphosphate <=> H plus + Formate + 2 5 Diaminopyrimidine nucleoside triphosphate  (cytosol_0)
   Note: PROTEIN_ASSOCIATION:(I3M17.fsa_assembly.RAST.CDS.2104 or I3M17.fsa_assembly.RAST.CDS.2345)

145. Formate NAD plus oxidoreductase (I3M17_Kbase.sbml_R_rxn00371_c0)
   NAD + Formate => NADH + CO2  (cytosol_0)
   Note: PROTEIN_ASSOCIATION:I3M17.fsa_assembly.RAST.CDS.3843